Path2Models BMID000000142532: Benzoxazinoid biosynthesis
Organism: Desulfobacula toluolica (strain DSM 7467 / Tol2)
1 reaction and 1 gene.
The model assigns no subsystems; reactions are grouped by the KEGG pathway of their KEGG reaction, so a group may be only a fragment of its pathway. Arrows are two-way because the pipeline did not curate directions.

1. (1S,2R)-1-C-(indol-3-yl)glycerol 3-phosphate D-glyceraldehyde-3-phosphate-lyase, EC 4.1.2.8, 4.2.1.20
   indole + D-glyceraldehyde 3-phosphate <=> (1S,2R)-1-C-(indol-3-yl)glycerol 3-phosphate(2-)  (intracellular)
   Genes: TOL2_C41280
   KEGG R02340